Path2Models BMID000000140732: Glycerophospholipid metabolism
Organism: Methanococcus maripaludis (strain C5 / ATCC BAA-1333)
6 reactions and 6 genes.
The model assigns no subsystems; reactions are grouped by the KEGG pathway of their KEGG reaction, so a group may be only a fragment of its pathway. Arrows are two-way because the pipeline did not curate directions.

1. CDP-diacylglycerol:L-serine 3-phosphatidyltransferase, EC 2.7.8.8
   H(+) + CMP + 3-sn-phosphatidyl-L-serine <=> a CDP-diacylglycerol + L-serine  (intracellular)
   Genes: pssA or MetaCyc_GJ2R_427_MONOMER

2. Phosphatidylglycerophosphate phosphohydrolase, EC 3.1.3.27
   H2O + 3-(3-sn-phosphatidyl)-sn-glycerol 1-phosphate <=> sn-glycerol 3-phosphate(2-) + phosphate  (intracellular)
   Genes: MetaCyc_GJ2R_1859_MONOMER

3. sn-Glycerol-1-phosphate:NADP 2-oxidoreductase, EC 1.1.1.261
   H(+) + NADPH + glycerone phosphate <=> sn-glycerol 1-phosphate(2-) + NADP(+)  (intracellular)
   Genes: MetaCyc_GJ2R_1489_MONOMER

4. Geranylgeranyl diphosphate:sn-glyceryl phosphate geranylgeranyltransferase, EC 2.5.1.41
   diphosphate(3-) + sn-3-O-(geranylgeranyl)glycerol 1-phosphate(2-) <=> sn-glycerol 1-phosphate(2-) + Geranylgeranyl diphosphate  (intracellular)
   Genes: MetaCyc_GJ2R_1712_MONOMER

5. Geranylgeranyl diphosphate:sn-3-O-(geranylgeranyl)glycerol 1-phosphate geranylgeranyltransferase, EC 2.5.1.42
   Geranylgeranyl diphosphate + sn-3-O-(geranylgeranyl)glycerol 1-phosphate(2-) <=> diphosphate(3-) + 2,3-bis-O-(geranylgeranyl)glycerol 1-phosphate(2-)  (intracellular)
   Genes: MetaCyc_GJ2R_1771_MONOMER

6. CTP:2,3-bis-O-(geranylgeranyl)-sn-glycerol-1-phosphate cytidylyltransferase, EC 2.7.7.67
   H(+) + diphosphate(3-) + CDP-2,3-bis-O-(geranylgeranyl)-sn-glycerol <=> H(+) + 2,3-bis-O-(geranylgeranyl)glycerol 1-phosphate(2-) + CTP(3-)  (intracellular)